A KEGG organism pathway
Organism: Denitrovibrio acetiphilus (Prokaryotes > Bacteria > Deferribacterota > Denitrovibrio) (part 2 of 5)
Genes are placed on KEGG's reference pathway by orthology. The organism may not use every step.

Reaction sequence 18
3) 8-Amino-7-oxononanoate <=> 7,8-Diaminononanoate. S-Adenosyl-L-methionine + 8-Amino-7-oxononanoate <=> S-Adenosyl-4-methylthio-2-oxobutanoate + 7,8-Diaminononanoate (R03231, EC 2.6.1.62). Catalysed by adenosylmethionine---8-amino-7-oxononanoate aminotransferase: Dacet_1109.
4) 7,8-Diaminononanoate <=> Dethiobiotin. ATP + 7,8-Diaminononanoate + CO2 <=> ADP + Orthophosphate + Dethiobiotin (R03182, EC 6.3.3.3). Catalysed by dethiobiotin synthetase: Dacet_1108.
5) Dethiobiotin <=> Biotin. Dethiobiotin + Sulfur donor + 2 S-Adenosyl-L-methionine + 2 e- + 2 H+ <=> Biotin + 2 L-Methionine + 2 5'-Deoxyadenosine (R01078, EC 2.8.1.6). Catalysed by biotin synthase: Dacet_1024, Dacet_1713.

Reaction sequence 19
1) IMP <=> N6-(1,2-Dicarboxyethyl)-AMP. GTP + IMP + L-Aspartate <=> GDP + Orthophosphate + N6-(1,2-Dicarboxyethyl)-AMP (R01135, EC 6.3.4.4). Catalysed by adenylosuccinate synthase: Dacet_2424.
2) N6-(1,2-Dicarboxyethyl)-AMP <=> AMP. N6-(1,2-Dicarboxyethyl)-AMP <=> Fumarate + AMP (R01083, EC 4.3.2.2). Catalysed by adenylosuccinate lyase: Dacet_1378.
3) AMP <=> ADP. ATP + AMP <=> 2 ADP (R00127, EC 2.7.4.3). Catalysed by adenylate kinase: Dacet_0392.
4) ADP <=> ATP. ATP + NDP <=> ADP + Nucleoside triphosphate (R00331, EC 2.7.4.6). Catalysed by nucleoside-diphosphate kinase: Dacet_2456.

Reaction sequence 20
1) D-Ribulose 5-phosphate <=> D-Arabinose 5-phosphate. D-Arabinose 5-phosphate <=> D-Ribulose 5-phosphate (R01530, EC 5.3.1.13). Catalysed by arabinose-5-phosphate isomerase: Dacet_2407.
2) D-Arabinose 5-phosphate <=> 3-Deoxy-D-manno-octulosonate 8-phosphate. 3-Deoxy-D-manno-octulosonate 8-phosphate + Orthophosphate <=> Phosphoenolpyruvate + D-Arabinose 5-phosphate + H2O (R03254, EC 2.5.1.55). Catalysed by 2-dehydro-3-deoxyphosphooctonate aldolase (KDO 8-P synthase): Dacet_2408.
3) 3-Deoxy-D-manno-octulosonate 8-phosphate <=> 3-Deoxy-D-manno-octulosonate. 3-Deoxy-D-manno-octulosonate 8-phosphate + H2O <=> 3-Deoxy-D-manno-octulosonate + Orthophosphate (R03350, EC 3.1.3.45). Catalysed by 3-deoxy-D-manno-octulosonate 8-phosphate phosphatase (KDO 8-P phosphatase): Dacet_1305.
4) 3-Deoxy-D-manno-octulosonate <=> CMP-3-deoxy-D-manno-octulosonate. CTP + 3-Deoxy-D-manno-octulosonate <=> Diphosphate + CMP-3-deoxy-D-manno-octulosonate (R03351, EC 2.7.7.38). Catalysed by 3-deoxy-manno-octulosonate cytidylyltransferase (CMP-KDO synthetase): Dacet_1303.

Reaction sequence 21
1) 3-Methyl-2-oxobutanoic acid + Acetyl-CoA <=> alpha-Isopropylmalate. alpha-Isopropylmalate + CoA <=> Acetyl-CoA + 3-Methyl-2-oxobutanoic acid + H2O (R01213, EC 2.3.3.13). Catalysed by 2-isopropylmalate synthase: Dacet_0471, Dacet_1416.
2) alpha-Isopropylmalate => (2R,3S)-3-Isopropylmalate. alpha-Isopropylmalate <=> 2-Isopropylmaleate + H2O (R03968, EC 4.2.1.33). Catalysed by 3-isopropylmalate/(R)-2-methylmalate dehydratase large subunit: Dacet_2814; 3-isopropylmalate/(R)-2-methylmalate dehydratase small subunit: Dacet_2813. Then: (2R,3S)-3-Isopropylmalate <=> 2-Isopropylmaleate + H2O (R04001, EC 4.2.1.33). Catalysed by 3-isopropylmalate/(R)-2-methylmalate dehydratase large subunit: Dacet_2814; 3-isopropylmalate/(R)-2-methylmalate dehydratase small subunit: Dacet_2813.
3) (2R,3S)-3-Isopropylmalate <=> 4-Methyl-2-oxopentanoate. (2R,3S)-3-Isopropylmalate + NAD+ <=> (2S)-2-Isopropyl-3-oxosuccinate + NADH + H+ (R04426, EC 1.1.1.85). Catalysed by 3-isopropylmalate dehydrogenase: Dacet_1506. Then: 4-Methyl-2-oxopentanoate + CO2 <=> (2S)-2-Isopropyl-3-oxosuccinate (R01652). Non-enzymatic.

Reaction sequence 22 (genes listed for only part of it)
1) Acetyl-CoA <=> Malonyl-CoA. ATP + Acetyl-CoA + HCO3- <=> ADP + Orthophosphate + Malonyl-CoA (R00742, EC 6.4.1.2). Catalysed by acetyl-CoA carboxylase, biotin carboxylase subunit: Dacet_0066, Dacet_1932; acetyl-CoA carboxylase carboxyl transferase subunit alpha: Dacet_1768; acetyl-CoA carboxylase carboxyl transferase subunit beta: Dacet_1859; acetyl-CoA carboxylase biotin carboxyl carrier protein: Dacet_0065.
2) Malonyl-CoA <=> Malonyl-[acyl-carrier protein]. Malonyl-CoA + Acyl-carrier protein <=> CoA + Malonyl-[acyl-carrier protein] (R01626, EC 2.3.1.39). Catalysed by [acyl-carrier-protein] S-malonyltransferase: Dacet_3010.
3) From the substrate of step 1: Acetyl-CoA <=> Acetyl-[acyl-carrier protein]. Reaction R01624. No gene is listed for this step.
4) Acetyl-[acyl-carrier protein] + Malonyl-[acyl-carrier protein] <=> Acetoacetyl-[acp]. Reaction R04355 (Dacet_3013), as in step 1 of reaction sequence 1.
  Alternative to steps 3-4: Acetyl-CoA + Malonyl-[acyl-carrier protein] <=> Acetoacetyl-[acp]. Acetyl-CoA + Malonyl-[acyl-carrier protein] <=> Acetoacetyl-[acp] + CoA + CO2 (R10707, EC 2.3.1.180). Catalysed by 3-oxoacyl-[acyl-carrier-protein] synthase III: Dacet_3009.

Reaction sequence 23 (genes listed for only part of it)
1) Pyruvate + Thiamin diphosphate => 2-(alpha-Hydroxyethyl)thiamine diphosphate. Pyruvate + Thiamin diphosphate <=> 2-(alpha-Hydroxyethyl)thiamine diphosphate + CO2 (R00014, EC 2.2.1.6). Catalysed by acetolactate synthase I/II/III large subunit: Dacet_0415; acetolactate synthase I/III small subunit: Dacet_0416.
2) 2-(alpha-Hydroxyethyl)thiamine diphosphate + Enzyme N6-(lipoyl)lysine => [Dihydrolipoyllysine-residue acetyltransferase] S-acetyldihydrolipoyllysine + Thiamin diphosphate. Reaction R03270. No gene is listed for this step.
3) [Dihydrolipoyllysine-residue acetyltransferase] S-acetyldihydrolipoyllysine => Acetyl-CoA + Enzyme N6-(dihydrolipoyl)lysine. Reaction R02569. No gene is listed for this step.
  Alternative to steps 1-3: Pyruvate <=> Acetyl-CoA. Pyruvate + CoA + NAD+ <=> Acetyl-CoA + CO2 + NADH + H+ (R00209, EC 1.2.1.104). Catalysed by dihydrolipoyl dehydrogenase: Dacet_1440. Alternatively: 2 Reduced ferredoxin + Acetyl-CoA + CO2 + 2 H+ <=> 2 Oxidized ferredoxin + Pyruvate + CoA (R01196, EC 1.2.7.1, 1.2.7.11). Catalysed by 2-oxoglutarate/2-oxoacid ferredoxin oxidoreductase subunit alpha: Dacet_1994, Dacet_2342; 2-oxoglutarate/2-oxoacid ferredoxin oxidoreductase subunit beta: Dacet_1993, Dacet_2341; pyruvate-ferredoxin/flavodoxin oxidoreductase: Dacet_1693. Alternatively: Pyruvate + CoA + Oxidized flavodoxin <=> Acetyl-CoA + CO2 + Reduced flavodoxin (R10866, EC 1.2.8.1). Catalysed by pyruvate-ferredoxin/flavodoxin oxidoreductase: Dacet_1693.
4) Enzyme N6-(dihydrolipoyl)lysine <=> Enzyme N6-(lipoyl)lysine. Reaction R07618 (Dacet_1440), as in step 6 of reaction sequence 2.

Reaction sequence 24
1) L-Glutamate <=> L-Glutamyl 5-phosphate. ATP + L-Glutamate <=> ADP + L-Glutamyl 5-phosphate (R00239, EC 2.7.2.11). Catalysed by glutamate 5-kinase: Dacet_1888.
2) L-Glutamyl 5-phosphate <=> L-Glutamate 5-semialdehyde. L-Glutamate 5-semialdehyde + Orthophosphate + NADP+ <=> L-Glutamyl 5-phosphate + NADPH + H+ (R03313, EC 1.2.1.41). Catalysed by glutamate-5-semialdehyde dehydrogenase: Dacet_1887.
3) L-Glutamate 5-semialdehyde <=> (S)-1-Pyrroline-5-carboxylate. L-Glutamate 5-semialdehyde <=> (S)-1-Pyrroline-5-carboxylate + H2O (R03314). Non-enzymatic.
4) (S)-1-Pyrroline-5-carboxylate <=> L-Proline. L-Proline + NADP+ <=> (S)-1-Pyrroline-5-carboxylate + NADPH + H+ (R01251, EC 1.5.1.2). Catalysed by pyrroline-5-carboxylate reductase: Dacet_1517.

Reaction sequence 25
1) alpha-D-Glucose <=> alpha-D-Glucose 6-phosphate. Reaction R01786 (Dacet_2223), as in step 1 of reaction sequence 4.
2) alpha-D-Glucose 6-phosphate <=> D-Glucose 1-phosphate. D-Glucose 1-phosphate <=> alpha-D-Glucose 6-phosphate (R00959, EC 5.4.2.2). Catalysed by phosphomannomutase / phosphoglucomutase: Dacet_0873.
3) D-Glucose 1-phosphate <=> UDP-glucose. UTP + D-Glucose 1-phosphate <=> Diphosphate + UDP-glucose (R00289, EC 2.7.7.9). Catalysed by UTP--glucose-1-phosphate uridylyltransferase: Dacet_1839.

Reaction sequence 26
1) Phosphatidate <=> CDP-diacylglycerol. CTP + Phosphatidate <=> Diphosphate + CDP-diacylglycerol (R01799, EC 2.7.7.41). Catalysed by phosphatidate cytidylyltransferase: Dacet_0498.
2) CDP-diacylglycerol <=> Phosphatidylserine. CDP-diacylglycerol + L-Serine <=> CMP + Phosphatidylserine (R01800, EC 2.7.8.8). Catalysed by CDP-diacylglycerol---serine O-phosphatidyltransferase: Dacet_0470.
3) Phosphatidylserine <=> Phosphatidylethanolamine. Phosphatidylserine <=> Phosphatidylethanolamine + CO2 (R02055, EC 4.1.1.65). Catalysed by phosphatidylserine decarboxylase: Dacet_0469.

Reaction sequence 27
1) Carbamoyl phosphate + L-Ornithine <=> L-Citrulline. Carbamoyl phosphate + L-Ornithine <=> Orthophosphate + L-Citrulline (R01398, EC 2.1.3.3). Catalysed by ornithine carbamoyltransferase: Dacet_0317.
2) L-Citrulline + L-Aspartate <=> N-(L-Arginino)succinate. ATP + L-Citrulline + L-Aspartate <=> AMP + Diphosphate + N-(L-Arginino)succinate (R01954, EC 6.3.4.5). Catalysed by argininosuccinate synthase: Dacet_0316.
3) N-(L-Arginino)succinate <=> L-Arginine + Fumarate. N-(L-Arginino)succinate <=> Fumarate + L-Arginine (R01086, EC 4.3.2.1). Catalysed by argininosuccinate lyase: Dacet_2886.

Reaction sequence 28
1) GDP-mannose <=> GDP-4-dehydro-6-deoxy-D-mannose. GDP-mannose <=> GDP-4-dehydro-6-deoxy-D-mannose + H2O (R00888, EC 4.2.1.47). Catalysed by GDPmannose 4,6-dehydratase: Dacet_2692, Dacet_2788.
2) GDP-4-dehydro-6-deoxy-D-mannose <=> GDP-6-deoxy-D-talose. GDP-6-deoxy-D-talose + NAD+ <=> GDP-4-dehydro-6-deoxy-D-mannose + NADH + H+ (R03396, EC 1.1.1.135). Catalysed by GDP-6-deoxy-D-talose 4-dehydrogenase: Dacet_2693. Alternatively: GDP-6-deoxy-D-talose + NADP+ <=> GDP-4-dehydro-6-deoxy-D-mannose + NADPH + H+ (R03398, EC 1.1.1.135). Catalysed by GDP-6-deoxy-D-talose 4-dehydrogenase: Dacet_2693.

Reaction sequence 29
1) Acetyl-CoA <=> Acetyl phosphate. Acetyl-CoA + Orthophosphate <=> CoA + Acetyl phosphate (R00230, EC 2.3.1.8). Catalysed by phosphate acetyltransferase: Dacet_2900.
2) Acetyl phosphate <=> Acetate. ATP + Acetate <=> ADP + Acetyl phosphate (R00315, EC 2.7.2.1). Catalysed by acetate kinase: Dacet_2901.

Reaction sequence 30
1) (S)-Malate <=> Pyruvate + CO2. (S)-Malate + NADP+ <=> Pyruvate + CO2 + NADPH + H+ (R00216, EC 1.1.1.40). Catalysed by malate dehydrogenase (oxaloacetate-decarboxylating)(NADP+): Dacet_1531.
2) Pyruvate <=> Phosphoenolpyruvate. ATP + Pyruvate + Orthophosphate <=> AMP + Phosphoenolpyruvate + Diphosphate (R00206, EC 2.7.9.1). Catalysed by pyruvate, orthophosphate dikinase: Dacet_2811.

Reaction sequence 31
1) L-Proline <=> (S)-1-Pyrroline-5-carboxylate. L-Proline + Quinone <=> (S)-1-Pyrroline-5-carboxylate + Hydroquinone (R01253, EC 1.5.5.2). Catalysed by proline dehydrogenase: Dacet_1508.
2) (S)-1-Pyrroline-5-carboxylate <=> L-Glutamate 5-semialdehyde. L-Glutamate 5-semialdehyde <=> (S)-1-Pyrroline-5-carboxylate + H2O (R03314). Non-enzymatic.
3) L-Glutamate 5-semialdehyde <=> L-Glutamate. L-Glutamate 5-semialdehyde + NADP+ + H2O <=> L-Glutamate + NADPH + H+ (R13148, EC 1.2.1.88). Catalysed by 1-pyrroline-5-carboxylate dehydrogenase: Dacet_1509.

Reaction sequence 32
1) UDP-glucose <=> UDP-glucuronate. UDP-glucose + H2O + 2 NAD+ <=> UDP-glucuronate + 2 NADH + 2 H+ (R00286, EC 1.1.1.22). Catalysed by UDPglucose 6-dehydrogenase: Dacet_2439.
2) UDP-glucuronate <=> UDP-D-galacturonate (R01385, EC 5.1.3.6). Catalysed by UDP-glucuronate 4-epimerase: Dacet_2391.

Reaction sequence 33 (genes listed for only part of it)
1) GTP <=> Formamidopyrimidine nucleoside triphosphate. GTP + H2O <=> Formamidopyrimidine nucleoside triphosphate (R00428, EC 3.5.4.16). Catalysed by GTP cyclohydrolase IB: Dacet_2409.
2) Formamidopyrimidine nucleoside triphosphate <=> 2,5-Diaminopyrimidine nucleoside triphosphate. Formamidopyrimidine nucleoside triphosphate + H2O <=> 2,5-Diaminopyrimidine nucleoside triphosphate + Formate (R05046, EC 3.5.4.16). Catalysed by GTP cyclohydrolase IB: Dacet_2409.
3) 2,5-Diaminopyrimidine nucleoside triphosphate <=> 2,5-Diamino-6-(5'-triphosphoryl-3',4'-trihydroxy-2'-oxopentyl)-amino-4-oxopyrimidine (R05048, EC 3.5.4.16). Catalysed by GTP cyclohydrolase IB: Dacet_2409.
4) 2,5-Diamino-6-(5'-triphosphoryl-3',4'-trihydroxy-2'-oxopentyl)-amino-4-oxopyrimidine <=> 7,8-Dihydroneopterin 3'-triphosphate. 7,8-Dihydroneopterin 3'-triphosphate + H2O <=> 2,5-Diamino-6-(5'-triphosphoryl-3',4'-trihydroxy-2'-oxopentyl)-amino-4-oxopyrimidine (R04639, EC 3.5.4.16). Catalysed by GTP cyclohydrolase IB: Dacet_2409.
5) 7,8-Dihydroneopterin 3'-triphosphate <=> Dihydroneopterin phosphate. Reaction R04638. No gene is listed for this step.
6) Dihydroneopterin phosphate <=> 7,8-Dihydroneopterin. Reaction R04621. No gene is listed for this step.
  Alternative to steps 5-6: 7,8-Dihydroneopterin 3'-triphosphate <=> 7,8-Dihydroneopterin. 7,8-Dihydroneopterin 3'-triphosphate + 3 H2O <=> 7,8-Dihydroneopterin + 3 Orthophosphate (R04620, EC 3.1.3.1). Catalysed by alkaline phosphatase: Dacet_0898.
7) 7,8-Dihydroneopterin <=> 6-(Hydroxymethyl)-7,8-dihydropterin. Reaction R03504. No gene is listed for this step.
8) 6-(Hydroxymethyl)-7,8-dihydropterin <=> 6-Hydroxymethyl-7,8-dihydropterin diphosphate. ATP + 6-(Hydroxymethyl)-7,8-dihydropterin <=> AMP + 6-Hydroxymethyl-7,8-dihydropterin diphosphate (R03503, EC 2.7.6.3). Catalysed by 2-amino-4-hydroxy-6-hydroxymethyldihydropteridine diphosphokinase: Dacet_1438.
9) From the product of step 7: 6-(Hydroxymethyl)-7,8-dihydropterin <=> Dihydropteroate. 6-(Hydroxymethyl)-7,8-dihydropterin + 4-Aminobenzoate <=> Dihydropteroate + H2O (R03066, EC 2.5.1.15). Catalysed by dihydropteroate synthase: Dacet_1297.
10) From the product of step 8: 6-Hydroxymethyl-7,8-dihydropterin diphosphate <=> Dihydropteroate. 6-Hydroxymethyl-7,8-dihydropterin diphosphate + 4-Aminobenzoate <=> Diphosphate + Dihydropteroate (R03067, EC 2.5.1.15). Catalysed by dihydropteroate synthase: Dacet_1297.
11) Dihydropteroate <=> Dihydrofolate. ATP + Dihydropteroate + L-Glutamate <=> ADP + Orthophosphate + Dihydrofolate (R02237, EC 6.3.2.12, 6.3.2.17). Catalysed by dihydrofolate synthase / folylpolyglutamate synthase: Dacet_1860.
12) Dihydrofolate <=> Tetrahydrofolate. Tetrahydrofolate + NAD+ <=> Dihydrofolate + NADH + H+ (R00936, EC 1.5.1.3). Catalysed by dihydrofolate reductase: Dacet_1394. Alternatively: Tetrahydrofolate + NADP+ <=> Dihydrofolate + NADPH + H+ (R00939, EC 1.5.1.3). Catalysed by dihydrofolate reductase: Dacet_1394.

Reaction sequence 34 (genes listed for only part of it)
1) Uroporphyrinogen III <=> Precorrin 2. 2 S-Adenosyl-L-methionine + Uroporphyrinogen III <=> 2 S-Adenosyl-L-homocysteine + Precorrin 2 (R03194, EC 2.1.1.107). Catalysed by uroporphyrin-III C-methyltransferase: Dacet_0170.
2) Precorrin 2 <=> Sirohydrochlorin. Precorrin 2 + NAD+ <=> Sirohydrochlorin + NADH + H+ (R03947, EC 1.3.1.76). Catalysed by precorrin-2 dehydrogenase: Dacet_0155.
3) Sirohydrochlorin <=> Cobalt-sirohydrochlorin. Sirohydrochlorin + Cobalt ion <=> Cobalt-sirohydrochlorin + 2 H+ (R05807, EC 4.99.1.3). Catalysed by sirohydrochlorin cobaltochelatase: Dacet_0164.
4) Cobalt-sirohydrochlorin <=> Cobalt-factor III. Cobalt-sirohydrochlorin + S-Adenosyl-L-methionine <=> Cobalt-factor III + S-Adenosyl-L-homocysteine (R05808, EC 2.1.1.151). Catalysed by precorrin-2/cobalt-factor-2 C20-methyltransferase: Dacet_0153.
5) Cobalt-factor III <=> Cobalt-precorrin 4. S-Adenosyl-L-methionine + Cobalt-factor III + Reduced acceptor <=> S-Adenosyl-L-homocysteine + Cobalt-precorrin 4 + Acceptor (R11580, EC 2.1.1.272). Catalysed by precorrin-3B C17-methyltransferase / cobalt-factor III methyltransferase: Dacet_0159.
6) Cobalt-precorrin 4 <=> Cobalt-precorrin 5A. Cobalt-precorrin 4 + S-Adenosyl-L-methionine <=> Cobalt-precorrin 5A + S-Adenosyl-L-homocysteine (R05810, EC 2.1.1.271). Catalysed by precorrin-4/cobalt-precorrin-4 C11-methyltransferase: Dacet_0161.
7) Cobalt-precorrin 5A <=> Cobalt-precorrin 5B. Cobalt-precorrin 5A + H2O <=> Cobalt-precorrin 5B + Acetaldehyde (R07772, EC 3.7.1.12). Catalysed by cobalt-precorrin 5A hydrolase: Dacet_0160.
8) Cobalt-precorrin 5B <=> Cobalt-precorrin 6. Cobalt-precorrin 5B + S-Adenosyl-L-methionine <=> Cobalt-precorrin 6 + S-Adenosyl-L-homocysteine (R07773, EC 2.1.1.195). Catalysed by cobalt-precorrin-5B (C1)-methyltransferase: Dacet_0163.
9) Cobalt-precorrin 6 <=> Cobalt-dihydro-precorrin 6. Cobalt-precorrin 6 + NADH + H+ <=> Cobalt-dihydro-precorrin 6 + NAD+ (R05812, EC 1.3.1.106). Catalysed by precorrin-6A/cobalt-precorrin-6A reductase: Dacet_0158.
10) Cobalt-dihydro-precorrin 6 <=> Cobalt-precorrin 7. Reaction R07774. No gene is listed for this step.
11) Cobalt-precorrin 7 <=> Cobalt-precorrin 8. Reaction R07775. No gene is listed for this step.
12) Cobalt-precorrin 8 <=> Cobyrinate (R05814, EC 5.4.99.60). Catalysed by precorrin-8X/cobalt-precorrin-8 methylmutase: Dacet_0157.
13) Cobyrinate <=> Cob(II)yrinate a,c diamide. Cobyrinate + 2 L-Glutamine + 2 ATP + 2 H2O <=> Cob(II)yrinate a,c diamide + 2 L-Glutamate + 2 ADP + 2 Orthophosphate (R05815, EC 6.3.5.11). Catalysed by cobyrinic acid a,c-diamide synthase: Dacet_0156.

Reaction sequence 35 (genes listed for only part of it)
1) 5-Phospho-alpha-D-ribose 1-diphosphate + L-Glutamine <=> 5-Phosphoribosylamine. 5-Phosphoribosylamine + Diphosphate + L-Glutamate <=> L-Glutamine + 5-Phospho-alpha-D-ribose 1-diphosphate + H2O (R01072, EC 2.4.2.14). Catalysed by amidophosphoribosyltransferase: Dacet_1985.
2) 5-Phosphoribosylamine <=> 5'-Phosphoribosylglycinamide. ATP + 5-Phosphoribosylamine + Glycine <=> ADP + Orthophosphate + 5'-Phosphoribosylglycinamide (R04144, EC 6.3.4.13). Catalysed by phosphoribosylamine---glycine ligase: Dacet_1773.
3) 5'-Phosphoribosylglycinamide <=> 5'-Phosphoribosyl-N-formylglycinamide. 10-Formyltetrahydrofolate + 5'-Phosphoribosylglycinamide <=> Tetrahydrofolate + 5'-Phosphoribosyl-N-formylglycinamide (R04325, EC 2.1.2.2). Catalysed by phosphoribosylglycinamide formyltransferase 1: Dacet_2783, Dacet_3020.
4) 5'-Phosphoribosyl-N-formylglycinamide <=> 2-(Formamido)-N1-(5'-phosphoribosyl)acetamidine. ATP + 5'-Phosphoribosyl-N-formylglycinamide + L-Glutamine + H2O <=> ADP + Orthophosphate + 2-(Formamido)-N1-(5'-phosphoribosyl)acetamidine + L-Glutamate (R04463, EC 6.3.5.3). Catalysed by phosphoribosylformylglycinamidine synthase subunit PurS: Dacet_1988; phosphoribosylformylglycinamidine synthase subunit PurQ / glutaminase: Dacet_1987; phosphoribosylformylglycinamidine synthase subunit PurL: Dacet_1986.
5) 2-(Formamido)-N1-(5'-phosphoribosyl)acetamidine <=> Aminoimidazole ribotide. ATP + 2-(Formamido)-N1-(5'-phosphoribosyl)acetamidine <=> ADP + Orthophosphate + Aminoimidazole ribotide (R04208, EC 6.3.3.1). Catalysed by phosphoribosylformylglycinamidine cyclo-ligase: Dacet_3019.
6) Aminoimidazole ribotide <=> 5-Carboxyamino-1-(5-phospho-D-ribosyl)imidazole. Reaction R07404. No gene is listed for this step.
7) 5-Carboxyamino-1-(5-phospho-D-ribosyl)imidazole <=> 1-(5-Phospho-D-ribosyl)-5-amino-4-imidazolecarboxylate (R07405, EC 5.4.99.18). Catalysed by 5-(carboxyamino)imidazole ribonucleotide mutase: Dacet_1774.
8) 1-(5-Phospho-D-ribosyl)-5-amino-4-imidazolecarboxylate <=> 1-(5'-Phosphoribosyl)-5-amino-4-(N-succinocarboxamide)-imidazole. ATP + 1-(5-Phospho-D-ribosyl)-5-amino-4-imidazolecarboxylate + L-Aspartate <=> ADP + Orthophosphate + 1-(5'-Phosphoribosyl)-5-amino-4-(N-succinocarboxamide)-imidazole (R04591, EC 6.3.2.6). Catalysed by phosphoribosylaminoimidazole-succinocarboxamide synthase: Dacet_0836.
9) 1-(5'-Phosphoribosyl)-5-amino-4-(N-succinocarboxamide)-imidazole <=> 1-(5'-Phosphoribosyl)-5-amino-4-imidazolecarboxamide. 1-(5'-Phosphoribosyl)-5-amino-4-(N-succinocarboxamide)-imidazole <=> Fumarate + 1-(5'-Phosphoribosyl)-5-amino-4-imidazolecarboxamide (R04559, EC 4.3.2.2). Catalysed by adenylosuccinate lyase: Dacet_1378.
10) 1-(5'-Phosphoribosyl)-5-amino-4-imidazolecarboxamide <=> 1-(5'-Phosphoribosyl)-5-formamido-4-imidazolecarboxamide. 10-Formyltetrahydrofolate + 1-(5'-Phosphoribosyl)-5-amino-4-imidazolecarboxamide <=> Tetrahydrofolate + 1-(5'-Phosphoribosyl)-5-formamido-4-imidazolecarboxamide (R04560, EC 2.1.2.3). Catalysed by phosphoribosylaminoimidazolecarboxamide formyltransferase / IMP cyclohydrolase: Dacet_1772.
11) 1-(5'-Phosphoribosyl)-5-formamido-4-imidazolecarboxamide <=> IMP. IMP + H2O <=> 1-(5'-Phosphoribosyl)-5-formamido-4-imidazolecarboxamide (R01127, EC 3.5.4.10). Catalysed by phosphoribosylaminoimidazolecarboxamide formyltransferase / IMP cyclohydrolase: Dacet_1772.

Reaction sequence 36 (genes listed for only part of it)
1) L-Glutamate <=> L-Glutamyl-tRNA(Glu). tRNA(Glu) + L-Glutamate + ATP <=> L-Glutamyl-tRNA(Glu) + Diphosphate + AMP (R05578, EC 6.1.1.17). Catalysed by glutamyl-tRNA synthetase: Dacet_1018.
2) L-Glutamyl-tRNA(Glu) <=> (S)-4-Amino-5-oxopentanoate. L-Glutamyl-tRNA(Glu) + NADPH + H+ <=> (S)-4-Amino-5-oxopentanoate + tRNA(Glu) + NADP+ (R04109, EC 1.2.1.70). Catalysed by glutamyl-tRNA reductase: Dacet_2907.
3) (S)-4-Amino-5-oxopentanoate <=> 5-Aminolevulinate. 5-Aminolevulinate <=> (S)-4-Amino-5-oxopentanoate (R02272, EC 5.4.3.8). Catalysed by glutamate-1-semialdehyde 2,1-aminomutase: Dacet_0461, Dacet_2807.
4) 5-Aminolevulinate <=> Porphobilinogen. 2 5-Aminolevulinate <=> Porphobilinogen + 2 H2O (R00036, EC 4.2.1.24). Catalysed by porphobilinogen synthase: Dacet_2910.
5) Porphobilinogen <=> Hydroxymethylbilane. 4 Porphobilinogen + H2O <=> Hydroxymethylbilane + 4 Ammonia (R00084, EC 2.5.1.61). Catalysed by hydroxymethylbilane synthase: Dacet_2908.
6) Hydroxymethylbilane <=> Uroporphyrinogen III. Hydroxymethylbilane <=> Uroporphyrinogen III + H2O (R03165, EC 4.2.1.75). Catalysed by uroporphyrinogen-III synthase: Dacet_2909.
7) Uroporphyrinogen III <=> Coproporphyrinogen III. Uroporphyrinogen III <=> Coproporphyrinogen III + 4 CO2 (R03197, EC 4.1.1.37). Catalysed by uroporphyrinogen decarboxylase: Dacet_1258.
8) Coproporphyrinogen III <=> Protoporphyrinogen IX. Reaction R03220 or R06895. No gene is listed for this step.
9) Protoporphyrinogen IX <=> Protoporphyrin. Protoporphyrinogen IX + 3 Oxygen <=> Protoporphyrin + 3 Hydrogen peroxide (R03222, EC 1.3.3.4). Catalysed by protoporphyrinogen/coproporphyrinogen III oxidase: Dacet_0084. Alternatively: Protoporphyrinogen IX + 3 Quinone <=> Protoporphyrin + 3 Hydroquinone (R09489, EC 1.3.5.3). Catalysed by menaquinone-dependent protoporphyrinogen oxidase: Dacet_0824, Dacet_1035.
10) Protoporphyrin <=> Heme. Protoporphyrin + Fe2+ <=> Heme + 2 H+ (R00310, EC 4.98.1.1). Catalysed by protoporphyrin/coproporphyrin ferrochelatase: Dacet_1257.

Reaction sequence 37 (genes listed for only part of it)
1) 5-Phospho-alpha-D-ribose 1-diphosphate <=> 1-(5-Phospho-D-ribosyl)-ATP. 1-(5-Phospho-D-ribosyl)-ATP + Diphosphate <=> ATP + 5-Phospho-alpha-D-ribose 1-diphosphate (R01071, EC 2.4.2.17). Catalysed by ATP phosphoribosyltransferase: Dacet_2297; ATP phosphoribosyltransferase regulatory subunit: Dacet_2423.
2) 1-(5-Phospho-D-ribosyl)-ATP <=> Phosphoribosyl-AMP. 1-(5-Phospho-D-ribosyl)-ATP + H2O <=> Phosphoribosyl-AMP + Diphosphate (R04035, EC 3.6.1.31). Catalysed by phosphoribosyl-ATP pyrophosphohydrolase: Dacet_3005.
3) Phosphoribosyl-AMP <=> 5-(5-Phospho-D-ribosylaminoformimino)-1-(5-phosphoribosyl)-imidazole-4-carboxamide. Phosphoribosyl-AMP + H2O <=> 5-(5-Phospho-D-ribosylaminoformimino)-1-(5-phosphoribosyl)-imidazole-4-carboxamide (R04037, EC 3.5.4.19). Catalysed by phosphoribosyl-AMP cyclohydrolase: Dacet_0283.
4) 5-(5-Phospho-D-ribosylaminoformimino)-1-(5-phosphoribosyl)-imidazole-4-carboxamide <=> N-(5'-Phospho-D-1'-ribulosylformimino)-5-amino-1-(5''-phospho-D-ribosyl)-4-imidazolecarboxamide (R04640, EC 5.3.1.16). Catalysed by phosphoribosylformimino-5-aminoimidazole carboxamide ribotide isomerase: Dacet_2795.
5) N-(5'-Phospho-D-1'-ribulosylformimino)-5-amino-1-(5''-phospho-D-ribosyl)-4-imidazolecarboxamide <=> D-erythro-1-(Imidazol-4-yl)glycerol 3-phosphate. N-(5'-Phospho-D-1'-ribulosylformimino)-5-amino-1-(5''-phospho-D-ribosyl)-4-imidazolecarboxamide + L-Glutamine <=> D-erythro-1-(Imidazol-4-yl)glycerol 3-phosphate + 1-(5'-Phosphoribosyl)-5-amino-4-imidazolecarboxamide + L-Glutamate (R04558, EC 4.3.2.10). Catalysed by imidazole glycerol-phosphate synthase subunit HisF: Dacet_3004; imidazole glycerol-phosphate synthase subunit HisH: Dacet_2796.
6) D-erythro-1-(Imidazol-4-yl)glycerol 3-phosphate <=> 3-(Imidazol-4-yl)-2-oxopropyl phosphate. D-erythro-1-(Imidazol-4-yl)glycerol 3-phosphate <=> 3-(Imidazol-4-yl)-2-oxopropyl phosphate + H2O (R03457, EC 4.2.1.19). Catalysed by imidazoleglycerol-phosphate dehydratase: Dacet_2797.
7) 3-(Imidazol-4-yl)-2-oxopropyl phosphate <=> L-Histidinol phosphate. L-Histidinol phosphate + 2-Oxoglutarate <=> 3-(Imidazol-4-yl)-2-oxopropyl phosphate + L-Glutamate (R03243, EC 2.6.1.9). Catalysed by histidinol-phosphate aminotransferase: Dacet_2957.
8) L-Histidinol phosphate <=> L-Histidinol. Reaction R03013. No gene is listed for this step.
9) L-Histidinol <=> L-Histidinal. L-Histidinol + NAD+ <=> L-Histidinal + NADH + H+ (R03012, EC 1.1.1.23). Catalysed by histidinol dehydrogenase: Dacet_0409.
10) L-Histidinal <=> L-Histidine. L-Histidinal + H2O + NAD+ <=> L-Histidine + NADH + H+ (R01163, EC 1.1.1.23). Catalysed by histidinol dehydrogenase: Dacet_0409.

Reaction sequence 38 (genes listed for only part of it)
1) Cob(II)yrinate a,c diamide <=> Adenosyl cobyrinate a,c diamide. 2 ATP + 2 Cob(II)yrinate a,c diamide + [Reduced NADPH---hemoprotein reductase] <=> 2 Triphosphate + 2 Adenosyl cobyrinate a,c diamide + [Oxidized NADPH---hemoprotein reductase] (R12184, EC 2.5.1.17). Catalysed by cob(I)alamin adenosyltransferase: Dacet_1154.
2) Adenosyl cobyrinate a,c diamide <=> Adenosyl cobyrinate hexaamide. Adenosyl cobyrinate a,c diamide + 4 L-Glutamine + 4 ATP + 4 H2O <=> Adenosyl cobyrinate hexaamide + 4 L-Glutamate + 4 Orthophosphate + 4 ADP (R05225, EC 6.3.5.10). Catalysed by adenosylcobyric acid synthase: Dacet_0154.
3) Adenosyl cobyrinate hexaamide <=> Adenosyl cobinamide. ATP + Adenosyl cobyrinate hexaamide + (R)-1-Aminopropan-2-ol <=> ADP + Orthophosphate + Adenosyl cobinamide (R07302, EC 6.3.1.10). Catalysed by adenosylcobinamide-phosphate synthase: Dacet_0151.
4) Adenosyl cobinamide <=> Adenosyl cobinamide phosphate. Adenosyl cobinamide + ATP <=> Adenosyl cobinamide phosphate + ADP (R05221, EC 2.7.1.156). Catalysed by adenosylcobinamide kinase / adenosylcobinamide-phosphate guanylyltransferase: Dacet_0147. Alternatively: Adenosyl cobinamide + GTP <=> Adenosyl cobinamide phosphate + GDP (R06558, EC 2.7.1.156). Catalysed by adenosylcobinamide kinase / adenosylcobinamide-phosphate guanylyltransferase: Dacet_0147.
  Alternative to steps 3-4: Adenosyl cobyrinate hexaamide <=> Adenosyl cobinamide phosphate. Adenosyl cobyrinate hexaamide + D-1-Aminopropan-2-ol O-phosphate + ATP <=> Adenosyl cobinamide phosphate + ADP + Orthophosphate (R06529, EC 6.3.1.10). Catalysed by adenosylcobinamide-phosphate synthase: Dacet_0151.
5) Adenosyl cobinamide phosphate <=> Adenosine-GDP-cobinamide. Adenosyl cobinamide phosphate + GTP <=> Adenosine-GDP-cobinamide + Diphosphate (R05222, EC 2.7.7.62). Catalysed by adenosylcobinamide kinase / adenosylcobinamide-phosphate guanylyltransferase: Dacet_0147.
6) New starting compound: Dimethylbenzimidazole <=> N1-(5-Phospho-alpha-D-ribosyl)-5,6-dimethylbenzimidazole. Nicotinate D-ribonucleotide + Dimethylbenzimidazole <=> Nicotinate + N1-(5-Phospho-alpha-D-ribosyl)-5,6-dimethylbenzimidazole + H+ (R04148, EC 2.4.2.21). Catalysed by nicotinate-nucleotide--dimethylbenzimidazole phosphoribosyltransferase: Dacet_0148.
7) N1-(5-Phospho-alpha-D-ribosyl)-5,6-dimethylbenzimidazole <=> alpha-Ribazole. Reaction R04594. No gene is listed for this step.
8) Adenosine-GDP-cobinamide + alpha-Ribazole <=> Cobamide coenzyme. Cobamide coenzyme + GMP <=> Adenosine-GDP-cobinamide + alpha-Ribazole (R05223, EC 2.7.8.26). Catalysed by adenosylcobinamide-GDP ribazoletransferase: Dacet_0149.

Reaction sequence 39 (genes listed for only part of it)
1) Malonyl-[acyl-carrier protein] <=> Malonyl-[acp] methyl ester. S-Adenosyl-L-methionine + Malonyl-[acyl-carrier protein] <=> S-Adenosyl-L-homocysteine + Malonyl-[acp] methyl ester (R09543, EC 2.1.1.197). Catalysed by malonyl-CoA O-methyltransferase: Dacet_1114.
2) Malonyl-[acp] methyl ester <=> 3-Ketoglutaryl-[acp] methyl ester. Malonyl-[acp] methyl ester + Malonyl-[acyl-carrier protein] <=> 3-Ketoglutaryl-[acp] methyl ester + CO2 + Acyl-carrier protein (R10115, EC 2.3.1.179). Catalysed by 3-oxoacyl-[acyl-carrier-protein] synthase II: Dacet_3013.
3) 3-Ketoglutaryl-[acp] methyl ester <=> 3-Hydroxyglutaryl-[acp] methyl ester. 3-Ketoglutaryl-[acp] methyl ester + NADPH + H+ <=> 3-Hydroxyglutaryl-[acp] methyl ester + NADP+ (R10116, EC 1.1.1.100). Catalysed by 3-oxoacyl-[acyl-carrier protein] reductase: Dacet_0041, Dacet_3011.
4) 3-Hydroxyglutaryl-[acp] methyl ester <=> Enoylglutaryl-[acp] methyl ester. 3-Hydroxyglutaryl-[acp] methyl ester <=> Enoylglutaryl-[acp] methyl ester + H2O (R10117, EC 4.2.1.59). Catalysed by 3-hydroxyacyl-[acyl-carrier-protein] dehydratase: Dacet_2293.
5) Enoylglutaryl-[acp] methyl ester <=> Glutaryl-[acp] methyl ester. Enoylglutaryl-[acp] methyl ester + NADPH + H+ <=> Glutaryl-[acp] methyl ester + NADP+ (R10118, EC 1.3.1.10). Catalysed by enoyl-[acyl-carrier protein] reductase I: Dacet_2904.
6) Glutaryl-[acp] methyl ester <=> 3-Ketopimeloyl-[acp] methyl ester. Glutaryl-[acp] methyl ester + Malonyl-[acyl-carrier protein] <=> 3-Ketopimeloyl-[acp] methyl ester + CO2 + Acyl-carrier protein (R10119, EC 2.3.1.179). Catalysed by 3-oxoacyl-[acyl-carrier-protein] synthase II: Dacet_3013.
7) 3-Ketopimeloyl-[acp] methyl ester <=> 3-Hydroxypimeloyl-[acp] methyl ester. 3-Ketopimeloyl-[acp] methyl ester + NADPH + H+ <=> 3-Hydroxypimeloyl-[acp] methyl ester + NADP+ (R10120, EC 1.1.1.100). Catalysed by 3-oxoacyl-[acyl-carrier protein] reductase: Dacet_0041, Dacet_3011.
8) 3-Hydroxypimeloyl-[acp] methyl ester <=> Enoylpimeloyl-[acp] methyl ester. 3-Hydroxypimeloyl-[acp] methyl ester <=> Enoylpimeloyl-[acp] methyl ester + H2O (R10121, EC 4.2.1.59). Catalysed by 3-hydroxyacyl-[acyl-carrier-protein] dehydratase: Dacet_2293.
9) Enoylpimeloyl-[acp] methyl ester <=> Pimeloyl-[acyl-carrier protein] methyl ester. Enoylpimeloyl-[acp] methyl ester + NADPH + H+ <=> Pimeloyl-[acyl-carrier protein] methyl ester + NADP+ (R10122, EC 1.3.1.10). Catalysed by enoyl-[acyl-carrier protein] reductase I: Dacet_2904.
10) Pimeloyl-[acyl-carrier protein] methyl ester <=> Pimeloyl-[acyl-carrier protein]. Reaction R09725. No gene is listed for this step.

Reaction sequence 40 (genes listed for only part of it)
1) GTP <=> 2,5-Diamino-6-(5-phospho-D-ribosylamino)pyrimidin-4(3H)-one. GTP + 4 H2O <=> Formate + 2,5-Diamino-6-(5-phospho-D-ribosylamino)pyrimidin-4(3H)-one + 2 Orthophosphate (R00425, EC 3.5.4.25). Catalysed by 3,4-dihydroxy 2-butanone 4-phosphate synthase / GTP cyclohydrolase II: Dacet_1325.
2) 2,5-Diamino-6-(5-phospho-D-ribosylamino)pyrimidin-4(3H)-one <=> 5-Amino-6-(5'-phosphoribosylamino)uracil. 2,5-Diamino-6-(5-phospho-D-ribosylamino)pyrimidin-4(3H)-one + H2O <=> 5-Amino-6-(5'-phosphoribosylamino)uracil + Ammonia (R03459, EC 3.5.4.26). Catalysed by diaminohydroxyphosphoribosylaminopyrimidine deaminase / 5-amino-6-(5-phosphoribosylamino)uracil reductase: Dacet_1323.
3) 5-Amino-6-(5'-phosphoribosylamino)uracil <=> 5-Amino-6-(5'-phospho-D-ribitylamino)uracil. 5-Amino-6-(5'-phospho-D-ribitylamino)uracil + NADP+ <=> 5-Amino-6-(5'-phosphoribosylamino)uracil + NADPH + H+ (R03458, EC 1.1.1.193). Catalysed by diaminohydroxyphosphoribosylaminopyrimidine deaminase / 5-amino-6-(5-phosphoribosylamino)uracil reductase: Dacet_1323.
4) 5-Amino-6-(5'-phospho-D-ribitylamino)uracil <=> 5-Amino-6-(1-D-ribitylamino)uracil. Reaction R07280. No gene is listed for this step.
5) New starting compound: D-Ribulose 5-phosphate <=> L-3,4-Dihydroxybutan-2-one 4-phosphate. D-Ribulose 5-phosphate <=> L-3,4-Dihydroxybutan-2-one 4-phosphate + Formate (R07281, EC 4.1.99.12). Catalysed by 3,4-dihydroxy 2-butanone 4-phosphate synthase: Dacet_2520; 3,4-dihydroxy 2-butanone 4-phosphate synthase / GTP cyclohydrolase II: Dacet_1325.
6) 5-Amino-6-(1-D-ribitylamino)uracil + L-3,4-Dihydroxybutan-2-one 4-phosphate <=> 6,7-Dimethyl-8-(D-ribityl)lumazine. 5-Amino-6-(1-D-ribitylamino)uracil + L-3,4-Dihydroxybutan-2-one 4-phosphate <=> 6,7-Dimethyl-8-(D-ribityl)lumazine + 2 H2O + Orthophosphate (R04457, EC 2.5.1.78). Catalysed by 6,7-dimethyl-8-ribityllumazine synthase: Dacet_1326.
7) 6,7-Dimethyl-8-(D-ribityl)lumazine <=> Riboflavin. 2 6,7-Dimethyl-8-(D-ribityl)lumazine <=> Riboflavin + 5-Amino-6-(1-D-ribitylamino)uracil (R00066, EC 2.5.1.9). Catalysed by riboflavin synthase: Dacet_1324.
8) Riboflavin <=> FMN. ATP + Riboflavin <=> ADP + FMN (R00549, EC 2.7.1.26). Catalysed by riboflavin kinase / FMN adenylyltransferase: Dacet_2382.

This pathway is Metabolic pathways - Denitrovibrio acetiphilus.
KEGG pathway dap01100
